Inositol phosphate metabolism in Enterococcus faecium E1972
Subsystem of AGORA2 Enterococcus faecium E1972, a genome-scale metabolic model of Enterococcus faecium E1972, version 2.01. It holds 3 reactions and 1 gene.

- H2O + 1D-myo-inositol 1-phosphate(2-) => myo-inositol + phosphate in the cytosol. Myo-Inositol 1-Phosphatase (EC 3.1.3.25), encoded by OK9_RS12215. Rhea 27673; KEGG R01185; MetaNetX MNXR101570.
- H2O + 1D-myo-inositol 3-phosphate(2-) => myo-inositol + phosphate in the cytosol. Myo-Inositol 3-Phosphatase (EC 3.1.3.25), encoded by OK9_RS12215. Rhea 30742; KEGG R01187; MetaNetX MNXR101574.
- H2O + 1D-myo-inositol 4-phosphate(2-) => myo-inositol + phosphate in the cytosol. Myo-Inositol 4-Phosphatase (EC 3.1.3.25), encoded by OK9_RS12215. Rhea 30738; KEGG R01186; MetaNetX MNXR101579.